# Cardiolipin Biosynthesis CL(22:5(4Z,7Z,10Z,13Z,16Z)/20:2(11Z,14Z)/16:1(9Z)/14:0) (SMP0330355)

Organism: Mus musculus
Category: Metabolite Pathway / Metabolic

## Description
Cardiolipin (CL) is an important component of the inner mitochondrial membrane where it constitutes about 20% of the total lipid composition. It is essential for the optimal function of numerous enzymes that are involved in mitochondrial energy metabolism (Wikipedia). Cardiolipin biosynthesis occurs mainly in the mitochondria, but there also exists an alternative synthesis route for CDP-diacylglycerol that takes place in the endoplasmic reticulum. This second route may supplement this pathway. All membrane-localized enzymes are coloured dark green in the image. First, dihydroxyacetone phosphate (or glycerone phosphate) from glycolysis is used by the cytosolic enzyme glycerol-3-phosphate dehydrogenase [NAD(+)] to synthesize sn-glycerol 3-phosphate. Second, the mitochondrial outer membrane enzyme glycerol-3-phosphate acyltransferase esterifies an acyl-group to the sn-1 position of sn-glycerol 3-phosphate to form 1-acyl-sn-glycerol 3-phosphate (lysophosphatidic acid or LPA). Third, the enzyme 1-acyl-sn-glycerol-3-phosphate acyltransferase converts LPA into phosphatidic acid (PA or 1,2-diacyl-sn-glycerol 3-phosphate) by esterifying an acyl-group to the sn-2 position of the glycerol backbone. PA is then transferred to the inner mitochondrial membrane to continue cardiolipin synthesis. Fourth, magnesium-dependent phosphatidate cytidylyltransferase catalyzes the conversion of PA into CDP-diacylglycerol. Fifth, CDP-diacylglycerol--glycerol-3-phosphate 3-phosphatidyltransferase synthesizes phosphatidylglycerophosphate (PGP). Sixth, phosphatidylglycerophosphatase and protein-tyrosine phosphatase dephosphorylates PGP to form phosphatidylglycerol (PG). Last, cardiolipin synthase catalyzes the synthesis of cardiolipin by transferring a phosphatidyl group from a second CDP-diacylglycerol to PG. It requires a divalent metal cation cofactor.

## References
PMID 3027100, PMID 3755721, PMID 3015943, PMID 1721057, PMID 16682971, PMID 16141072